A KEGG organism pathway
Organism: Xylella fastidiosa Hib4 (Prokaryotes > Bacteria > other Gammaproteobacteria > Xylella)
The steps and any description are KEGG's general ones. This genome's genes are matched to them by orthology.

Reactions:
UDP-glucose <=> UDP-glucuronate. UDP-glucose + H2O + 2 NAD+ <=> UDP-glucuronate + 2 NADH + 2 H+ (R00286, EC 1.1.1.22). Catalysed by UDPglucose 6-dehydrogenase: XFHB_07340, XFHB_07875.
Pectate => Digalacturonate. Pectate + H2O <=> Digalacturonate + Pectate (R02360, EC 3.2.1.15). Catalysed by polygalacturonase: XFHB_02820.
D-Glucose 1-phosphate => UDP-glucose. UTP + D-Glucose 1-phosphate <=> Diphosphate + UDP-glucose (R00289, EC 2.7.7.9). Catalysed by UTP--glucose-1-phosphate uridylyltransferase: galU (XFHB_02990).
Pectate => D-Galacturonate. Pectate + H2O <=> D-Galacturonate + Pectate (R01982, EC 3.2.1.15). Catalysed by polygalacturonase: XFHB_02820.
D-Ribulose 5-phosphate <=> D-Xylulose 5-phosphate (R01529, EC 5.1.3.1). Catalysed by ribulose-phosphate 3-epimerase: XFHB_00845.

This pathway is Pentose and glucuronate interconversions - Xylella fastidiosa Hib4.
KEGG pathway xfh00040
Class: Metabolism > Carbohydrate metabolism
